Gut microbiome atlas model msp_0145: Steroid hormone biosynthesis
Organism: Parasutterella excrementihominis (metagenomic species pangenome msp_0145)
4 reactions.
The model file names no subsystems; reactions are grouped by the subsystem or pathway that their identifiers have in BiGG, VMH, KEGG or MetaCyc, so a group may be only a fragment of its pathway.

1. Cortolone:NAD+ oxidoreductase, EC 1.1.1.53
   NADH + H+ + Urocortisone -> NAD + Cortolone  (cytosol)

2. Cortol:NAD+ oxidoreductase, EC 1.1.1.53
   NADH + H+ + Urocortisol -> NAD + Cortol  (cytosol)

3. 3alpha,20alpha,21-Trihydroxy-5beta-pregnane-11-one:NAD+, EC 1.1.1.53
   NADH + H+ + 5beta-Pregnane-3alpha,21-diol-11,20-dione -> NAD + 3alpha,20alpha,21-Trihydroxy-5beta-pregnane-11-one  (cytosol)

4. Pregnanediol:NAD+ oxidoreductase, EC 1.1.1.53
   NADH + H+ + 3alpha-Hydroxy-5beta-pregnane-20-one -> NAD + Diol  (cytosol)